bin24.mdl (vicru93/Community-scale-metabolic-modelling-in-AD): Pantothenate and CoA biosynthesis
Organism: an organism or community that the file does not name
8 reactions and 6 genes.
The model file names no subsystems; reactions are grouped by the subsystem or pathway that their identifiers have in BiGG, VMH, KEGG or MetaCyc, so a group may be only a fragment of its pathway.

1. (R)-4'-Phosphopantothenate:L-cysteine ligase (rxn09177_c0), EC 6.3.2.5
   CTP + L-Cysteine + 4-phosphopantothenate => PPi + CMP + 2 H+ + (R)-4'-Phosphopantothenoyl-L-cysteine  (cytosol)
   Genes: Veillonellaceae_bacterium.CDS.1596
   Rhea 19400, 19398; KEGG R04231; MetaNetX MNXR103119

2. N-[(R)-4'-Phosphopantothenoyl]-L-cysteine carboxy-lyase (rxn02341_c0), EC 4.1.1.36
   H+ + (R)-4'-Phosphopantothenoyl-L-cysteine => CO2 + Phosphopantetheine  (cytosol)
   Genes: Veillonellaceae_bacterium.CDS.1596
   Rhea 16794, 16796; KEGG R03269; MetaNetX MNXR141985, MNXR138714

3. ATP:pantetheine-4'-phosphate adenylyltransferase (rxn02175_c0), EC 2.7.7.3
   ATP + Phosphopantetheine => PPi + Dephospho-CoA  (cytosol)
   Genes: Veillonellaceae_bacterium.CDS.1685 and Veillonellaceae_bacterium.CDS.1685_mRNA
   Rhea 19804, 19802; KEGG R03035; MetaNetX MNXR138056, MNXR141973

4. ATP:dephospho-CoA 3'-phosphotransferase (rxn00100_c0), EC 2.7.1.24
   ATP + Dephospho-CoA => ADP + CoA + H+  (cytosol)
   Genes: Veillonellaceae_bacterium.CDS.473 and Veillonellaceae_bacterium.CDS.473_mRNA
   Rhea 18246, 18248; KEGG R00130; MetaNetX MNXR97762

5. (R)-4'-Phosphopantothenate:L-cysteine ligase (rxn12512_c0), EC 6.3.2.5, 6.3.2.51
   ATP + L-Cysteine + 4-phosphopantothenate => PPi + AMP + 2 H+ + (R)-4'-Phosphopantothenoyl-L-cysteine  (cytosol)
   Genes: Veillonellaceae_bacterium.CDS.1596
   Rhea 25159, 25157; KEGG R04230; MetaNetX MNXR103120

6. 2,3-Dihydroxy-3-methylbutanoate:NADP+ oxidoreductase (isomerizing) (rxn02186_c0), EC 1.1.1.86
   NADPH + H+ + ALCTT <=> NADP + 2,3-Dihydroxy-isovalerate  (cytosol)
   Genes: Veillonellaceae_bacterium.CDS.1136
   KEGG R03051; MetaNetX MNXR107913

7. 2,3-Dihydroxy-3-methylbutanoate hydro-lyase (rxn00898_c0), EC 4.2.1.9
   2,3-Dihydroxy-isovalerate => H2O + 3-Methyl-2-oxobutanoate  (cytosol)
   Rhea 20939, 24810; KEGG R01209; MetaNetX MNXR106867

8. CoA:apo-[acyl-carrier-protein] pantetheinephosphotransferase (rxn06023_c0), EC 2.7.8.-, 2.7.8.7
   CoA + apo-ACP => Adenosine 3-5-bisphosphate + ACP  (cytosol)
   Rhea 12071; KEGG R01625; MetaNetX MNXR107095, MNXR95403

Genes: Veillonellaceae_bacterium.CDS.1596, Veillonellaceae_bacterium.CDS.473, Veillonellaceae_bacterium.CDS.473_mRNA, Veillonellaceae_bacterium.CDS.1685, Veillonellaceae_bacterium.CDS.1685_mRNA, Veillonellaceae_bacterium.CDS.1136